GCA_000020225.1 (dienerlab/2026_strain_course): curacin A biosynthesis
Organism: an organism or community that the file does not name
3 reactions and 3 genes.

- H+ + Malonyl-CoA -> CO2 + Acetyl-CoA in the cytosol. malonyl-CoA carboxy-lyase (acetyl-CoA-forming) (EC 4.1.1.9), encoded by CP001071_1_1329. KEGG R00233; MetaNetX MNXR101412.
- Methylmalonyl-CoA -> CO2 + Propionyl-CoA in the cytosol. Methylmalonyl-CoA carboxy-lyase (EC 4.1.1.9), encoded by (CP001071_1_202 and CP001071_1_205) or CP001071_1_1329. KEGG R05373; MetaNetX MNXR109524.
- H+ + L-methylmalonyl-CoA -> CO2 + Propionyl-CoA in the cytosol. methylmalonyl-CoA carboxy-lyase (EC 4.1.1.9), encoded by (CP001071_1_202 and CP001071_1_205) or CP001071_1_1329.

Genes: CP001071_1_1329, CP001071_1_202, CP001071_1_205